De Novo Triacylglycerol Biosynthesis TG(22:0/i-14:0/i-16:0) (SMP0106306, PW107347)

Organism: Rattus norvegicus
Category: Metabolic

Reactions and transport
1. NADH + Dihydroxyacetone phosphate + Hydrogen Ion => NAD + Glycerol 3-phosphate; catalysed by Glycerol-3-phosphate dehydrogenase [NAD(+)], cytoplasmic (Gpd1l)
2. Docosanoyl-CoA + Glycerol 3-phosphate => Coenzyme A + LPA(22:0/0:0); catalysed by Glycerol-3-phosphate acyltransferase 2, mitochondrial (Gpat2)
3. Transport: LPA(22:0/0:0) [Mitochondrial Outer Membrane] => LPA(22:0/0:0) [Endoplasmic Reticulum Membrane]
4. Isotetradecanoyl-CoA + LPA(22:0/0:0) => Coenzyme A + PA(22:0/i-14:0); catalysed by 1-acylglycerol-3-phosphate O-acyltransferase 1
5. Water + PA(22:0/i-14:0) => DG(22:0/i-14:0/0:0) + Phosphate; catalysed by Lipin 2
6. Isohexadecanoyl-CoA + DG(22:0/i-14:0/0:0) => Coenzyme A + TG(22:0/i-14:0/i-16:0); catalysed by Diacylglycerol O-acyltransferase (Dgat1)

Linked pathways
Glycolysis via Dihydroxyacetone phosphate

Proteins
Glycerol-3-phosphate dehydrogenase [NAD(+)] (Gpd1l, D3ZAP9); Glycerol-3-phosphate acyltransferase 2, mitochondrial (Gpat2, D3ZI76); 1-acylglycerol-3-phosphate O-acyltransferase 1; Lipin 2; Diacylglycerol O-acyltransferase 1 (Dgat1, Q9ERM3)

Metabolites
Coenzyme A; DG(22:0/i-14:0/0:0); Dihydroxyacetone phosphate; Docosanoyl-CoA; Glycerol 3-phosphate; Hydrogen Ion; Isohexadecanoyl-CoA; Isotetradecanoyl-CoA; LPA(22:0/0:0); NAD; NADH; PA(22:0/i-14:0); Phosphate; TG(22:0/i-14:0/i-16:0); Water

Summary
A triglyceride (TG, triacylglycerol, TAG, or triacylglyceride) is an ester derived from glycerol and three fatty acids. Triglycerides are the main constituents of body fat in humans and other animals, as well as vegetable fat. They are also present in the blood to enable the bidirectional transference of adipose fat and blood glucose from the liver, and are a major component of human skin oils (Wikipedia). De novo biosynthesis of triglycerides is also known as the phosphatidic acid pathway, and it is mainly associated with the liver and adipose tissue. All membrane-localized enzymes are coloured dark green in the image. First, dihydroxyacetone phosphate (or glycerone phosphate) from glycolysis is used by the cytosolic enzyme glycerol-3-phosphate dehydrogenase [NAD(+)] to synthesize sn-glycerol 3-phosphate. Second, the mitochondrial outer membrane enzyme glycerol-3-phosphate acyltransferase esterifies an acyl-group to the sn-1 position of sn-glycerol 3-phosphate to form 1-acyl-sn-glycerol 3-phosphate (lysophosphatidic acid or LPA). The next three steps are localized to the endoplasmic reticulum membrane. The enzyme 1-acyl-sn-glycerol-3-phosphate acyltransferase converts LPA into phosphatidic acid (1,2-diacyl-sn-glycerol 3-phosphate) by esterifying an acyl-group to the sn-2 position of the glycerol backbone. Next, magnesium-dependent phosphatidate phosphatase catalyzes the conversion of phosphatidic acid into diacylglycerol. Last, the enzyme diacylglycerol O-acyltransferase synthesizes triacylglycerol from diacylglycerol and a fatty acyl-CoA.